Threonine and Lysine Metabolism in an organism or community that the file does not name
Subsystem of JX_bin_5_pep (JianfengLiu1/Biohydrogen_GEMs_iMeta), a genome-scale metabolic model of an organism or community that the file does not name. It holds 9 reactions and 10 genes.
The model file names no subsystems; reactions are grouped by the subsystem or pathway that their identifiers have in BiGG, VMH, KEGG or MetaCyc, so a group may be only a fragment of its pathway.

1. Aspartate kinase, EC 2.7.2.4
   L-Aspartate + ATP <=> 4-Phospho-L-aspartate + ADP  (cytosol)
   Genes: JX_bin_5_GM001718 or JX_bin_5_GM001974

2. Aspartate-semialdehyde dehydrogenase, EC 1.2.1.11
   L-Aspartate 4-semialdehyde + Nicotinamide adenine dinucleotide phosphate + Phosphate <=> 4-Phospho-L-aspartate + H+ + Nicotinamide adenine dinucleotide phosphate - reduced  (cytosol)
   Genes: JX_bin_5_GM001975

3. Diaminopimelate epimerase, EC 5.1.1.7
   LL-2,6-Diaminoheptanedioate <=> Meso-2,6-Diaminoheptanedioate  (cytosol)
   Genes: JX_bin_5_GM001976

4. Diaminopimelate decarboxylase, EC 4.1.1.20
   Meso-2,6-Diaminoheptanedioate + H+ => CO2 + L-Lysine  (cytosol)
   Genes: JX_bin_5_GM001977

5. Homoserine dehydrogenase (NADPH), EC 1.1.1.3
   L-Homoserine + Nicotinamide adenine dinucleotide phosphate <=> L-Aspartate 4-semialdehyde + H+ + Nicotinamide adenine dinucleotide phosphate - reduced  (cytosol)
   Genes: JX_bin_5_GM000857

6. Dihydrodipicolinate synthase
   L-Aspartate 4-semialdehyde + Pyruvate => 2,3-Dihydrodipicolinate + 2 H2O + H+  (cytosol)
   Genes: JX_bin_5_GM002009

7. Dihydrodipicolinate reductase (NADPH), EC 1.3.1.26
   2,3-Dihydrodipicolinate + H+ + Nicotinamide adenine dinucleotide phosphate - reduced => Nicotinamide adenine dinucleotide phosphate + 2,3,4,5-Tetrahydrodipicolinate  (cytosol)
   Genes: JX_bin_5_GM000048

8. Threonine synthase, EC 4.2.3.1
   H2O + O-Phospho-L-homoserine => Phosphate + L-Threonine  (cytosol)
   Genes: JX_bin_5_GM000627

9. Threonine aldolase, EC 4.1.2.48, 4.1.2.5
   L-Threonine => Acetaldehyde + Glycine  (cytosol)
   Genes: JX_bin_5_GM001377

Genes: JX_bin_5_GM001975, JX_bin_5_GM001718, JX_bin_5_GM001974, JX_bin_5_GM001977, JX_bin_5_GM001976, JX_bin_5_GM000048, JX_bin_5_GM002009, JX_bin_5_GM000857, JX_bin_5_GM001377, JX_bin_5_GM000627